One subsystem of Model Exported from COBRA Toolbox (emilpaulitz/PCM), a genome-scale metabolic model of Arabidopsis thaliana: 5 reactions and 36 genes.

1. NAD+ phosphohydrolase, EC 3.6.1.22, 3.6.1.9
   H2O, water + NAD+ -> Adenosine 5-monophosphate + 2 H+, proton + Nicotinamide D-ribonucleotide  (chloroplast)
   Genes: NUDX19
   Note: Imported from aragem model, gpr from Uniprot

2. nicotinamide amidohydrolase, EC 3.5.1.19
   H2O, water + H+, proton + Nicotinamide -> Ammonia + Nicotinate  (chloroplast)
   Genes: GRMZM2G022192_T01.CDS or GRMZM5G819320_T01.CDS or GRMZM2G022192_T03.CDS or GRMZM5G819320_T02.CDS or GRMZM2G022192_T02.CDS or GRMZM2G443495_T02.CDS or GRMZM2G053466_T07.CDS or GRMZM2G169087_T01.CDS or GRMZM2G117614_T01.CDS or GRMZM2G053466_T08.CDS or GRMZM2G117614_T04.CDS or GRMZM2G111309_T01.CDS or GRMZM2G053466_T04.CDS or GRMZM2G443495_T04.CDS or GRMZM2G443495_T05.CDS or GRMZM2G159542_T02.CDS or GRMZM2G117614_T03.CDS or GRMZM2G443495_T01.CDS or GRMZM2G053466_T03.CDS or GRMZM2G159542_T01.CDS or GRMZM2G053466_T01.CDS or GRMZM2G053466_T02.CDS or GRMZM2G103825_T01.CDS or GRMZM2G023023_T01.CDS or GRMZM2G053466_T06.CDS or GRMZM2G443495_T03.CDS or GRMZM2G117614_T02.CDS or GRMZM2G053466_T05.CDS
   Note: Evidence and GPR from Uniprot or BRENDA

3. 5-phospho-alpha-D-ribose 1-diphosphate:nicotinate ligase (ADP, diphosphate-forming), EC 6.3.4.21
   H2O, water + Adenosine 5-triphosphate + 5-Phosphoribosyl 1-pyrophosphate + Nicotinate -> Adenosine 5-diphosphate + Orthophosphate + Diphosphate, Pyrophosphate + H+, proton + Nicotinic acid ribonucleotide  (chloroplast)
   Genes: Potri.007G045400 or Potri.005G139800
   Note: Evidence and GPR from Uniprot or BRENDA

4. ATP:nicotinamide-nucleotide adenylyltransferase, EC 2.7.7.1, 2.7.7.18
   Adenosine 5-triphosphate + H+, proton + Nicotinic acid ribonucleotide -> Diphosphate, Pyrophosphate + Deamino-NAD+  (chloroplast)
   Genes: Potri.005G032300 or Potri.013G021900 or Potri.T047200
   Note: Evidence and GPR from Uniprot or BRENDA

5. deamido-NAD+:L-glutamine amido-ligase (AMP-forming), EC 6.3.5.1
   H2O, water + Adenosine 5-triphosphate + Glutamine + Deamino-NAD+ -> NAD+ + Diphosphate, Pyrophosphate + Adenosine 5-monophosphate + Glutamate + H+, proton  (chloroplast)
   Genes: Potri.003G143700 or Potri.001G087400
   Note: Evidence and GPR from Uniprot or BRENDA

Subsystem: MetaCyc:NAD salvage (plants)